Citrate cycle (TCA cycle) in Phocaeicola plebeius DSM 17135
Subsystem of . (ModelSEED/MicrobiomeNotebooks), a genome-scale metabolic model of Phocaeicola plebeius DSM 17135. It holds 8 reactions and 11 genes.
The model file names no subsystems; reactions are grouped by the subsystem or pathway that their identifiers have in BiGG, VMH, KEGG or MetaCyc, so a group may be only a fragment of its pathway.

reaction | equation | compartment | EC | gene rule | PMID
(S)-malate:NAD+ oxidoreductase | NAD + L-Malate <-> NADH + Oxaloacetate + H+ | cytosol | 1.1.1.299, 1.1.1.37 | CDLIDF_01355 | -
acetyl-CoA:oxaloacetate C-acetyltransferase (thioester-hydrolysing) | H2O + Acetyl-CoA + Oxaloacetate -> CoA + H+ + Citrate | cytosol | 2.3.3.1, 2.3.3.16, 2.3.3.3 | CDLIDF_17530 | -
citrate hydro-lyase (cis-aconitate-forming) | Citrate <-> H2O + cis-Aconitate | cytosol | 4.2.1.3, 4.2.1.4 | CDLIDF_17540 | -
isocitrate hydro-lyase (cis-aconitate-forming) | Isocitrate <-> H2O + cis-Aconitate | cytosol | 4.2.1.3 | CDLIDF_17540 | -
(S)-malate hydro-lyase (fumarate-forming) | L-Malate <-> H2O + Fumarate | cytosol | 4.2.1.2 | CDLIDF_07740 | -
Isocitrate:NADP+ oxidoreductase (decarboxylating) | NADP + Isocitrate <-> NADPH + H+ + Oxalosuccinate | cytosol | 1.1.1.42 | CDLIDF_17535 | -
oxalosuccinate carboxy-lyase (2-oxoglutarate-forming) | H+ + Oxalosuccinate -> CO2 + 2-Oxoglutarate | cytosol | 1.1.1.42, 4.1.1.- | CDLIDF_17535 | -
2-oxoglutarate:ferredoxin oxidoreductase (decarboxylating) | CoA + 2-Oxoglutarate + 2 Oxidizedferredoxin -> CO2 + H+ + Succinyl-CoA + 2 Reducedferredoxin | cytosol | 1.2.7.3 | (CDLIDF_04205 or CDLIDF_15865) and CDLIDF_15845 and (CDLIDF_04200 or CDLIDF_15860) and (CDLIDF_04205 or CDLIDF_15850) | -